One subsystem of EMBL GEMs Conexibacter woesei Iso977N, a genome-scale metabolic model of Conexibacter woesei Iso977N: 3 reactions and 2 genes.
The model file names no subsystems; reactions are grouped by the subsystem or pathway that their identifiers have in BiGG, VMH, KEGG or MetaCyc, so a group may be only a fragment of its pathway.

1. Galactose 1 phosphate uridylyltransferase, EC 2.7.7.64
   Alpha-D-Galactose 1-phosphate + H+ + UTP ⇌ Diphosphate + UDPgalactose  (cytosol)
   Genes: WP_027005071.1

2. Beta-glucuronidase (tryptophanyl)
   H2O + Tryptophanyl-beta-D-glucuronide → D-Glucuronate + H+ + L-Tryptophan  (cytosol)
   Genes: WP_035129349.1

3. Glucuronosyltransferase (tryptophanyl)
   L-Tryptophan + UDP-D-glucuronate ⇌ UDP + Tryptophanyl-beta-D-glucuronide  (cytosol)

Genes: WP_027005071.1, WP_035129349.1

Subsystem: Galactose metabolism